One subsystem of AGORA2 Enterococcus faecium E1630, a genome-scale metabolic model of Enterococcus faecium E1630, version 2.01: 112 reactions and 21 genes.

1. 14-methyl-hexa-decanoyl-ACP[acyl-carrier-protein] transferase, EC 2.3.1.180
   14-methyl-hexa-decanoyl-ACP + Coenzyme A <-> acyl carrier protein + fa12coa,Anteiso-C17:0 CoA Anteisoheptadecanoyl-CoA  (cytosol)
   Genes: OIU_RS16365 or OIU_RS14680
   MetaNetX MNXR53361

2. 2-methylbutanoyl-CoA[acyl-carrier-protein] transferase, EC 2.3.1.180
   2-methylbutanoyl-CoA(4-) + acyl carrier protein <-> 2-methylbutanoyl-ACP,2-methylbutyryl-ACP + Coenzyme A  (cytosol)
   Genes: OIU_RS16365 or OIU_RS14680
   MetaNetX MNXR53357

3. 12-methyl-tetra-decanoyl-ACP[acyl-carrier-protein] transferase, EC 2.3.1.180
   12-methyl-tetra-decanoyl-ACP + Coenzyme A <-> acyl carrier protein + fa4coa,Anteiso-C15:0 CoA Anteisopentadecanoyl-CoA  (cytosol)
   Genes: OIU_RS16365 or OIU_RS14680
   MetaNetX MNXR53360

4. 2-methylpropionyl-CoA[acyl-carrier-protein] transferase, EC 2.3.1.180
   acyl carrier protein + isobutyryl-CoA(4-) <-> 2-methylpropionyl-ACP,isobutyryl-ACP + Coenzyme A  (cytosol)
   Genes: OIU_RS14680 or OIU_RS16365
   MetaNetX MNXR53359

5. 14-methyl-pentadecanoyl-ACP[acyl-carrier-protein] transferase, EC 2.3.1.180
   14-methyl-pentadecanoyl-ACP + Coenzyme A <-> acyl carrier protein + fa6coa,Iso-C16:0 CoA Isohexadecanoyl-CoA  (cytosol)
   Genes: OIU_RS16365 or OIU_RS14680
   MetaNetX MNXR53365

6. 15-methyl-hexa-decanoyl-ACP[acyl-carrier-protein] transferase, EC 2.3.1.180
   15-methyl-hexa-decanoyl-ACP + Coenzyme A <-> acyl carrier protein + fa11coa, Iso-C17:0 CoA Isoheptadecanoyl-CoA  (cytosol)
   Genes: OIU_RS14680 or OIU_RS16365
   MetaNetX MNXR53363

7. 13-methyl-tetra-decanoyl-ACP[acyl-carrier-protein] transferase, EC 2.3.1.180
   13-methyl-tetra-decanoyl-ACP + Coenzyme A <-> acyl carrier protein + fa3coa,Iso-C15:0 CoA Isopentadecanoyl-CoA  (cytosol)
   Genes: OIU_RS14680 or OIU_RS16365
   MetaNetX MNXR53362

8. 12-methyl-tridecanoyl-ACP[acyl-carrier-protein] transferase, EC 2.3.1.180
   12-methyl-tridecanoyl-ACP + Coenzyme A <-> acyl carrier protein + fa1coa,Iso-C14:0 CoA Isotetradecanoyl-CoA  (cytosol)
   Genes: OIU_RS16365 or OIU_RS14680
   MetaNetX MNXR53364

9. 3-methylbutanoyl-CoA[acyl-carrier-protein] transferase, EC 2.3.1.180
   acyl carrier protein + Isovaleryl-CoA <-> 3-methylbutanoyl-ACP,isovaleryl-ACP + Coenzyme A  (cytosol)
   Genes: OIU_RS14680 or OIU_RS16365
   MetaNetX MNXR53358

10. hexadecanoyl-ACP[acyl-carrier-protein] transferase, EC 2.3.1.180
   Coenzyme A + Palmitoyl-ACP (n-C16:0ACP) <-> acyl carrier protein + Palmitoyl-CoA (n-C16:0CoA)  (cytosol)
   Genes: OIU_RS14680 or OIU_RS16365
   MetaNetX MNXR78083

11. stearyl-ACP[acyl-carrier-protein] transferase, EC 2.3.1.180
   Coenzyme A + Octadecanoyl-ACP (n-C18:0ACP) <-> acyl carrier protein + Stearoyl-CoA (n-C18:0CoA)  (cytosol)
   Genes: OIU_RS14680 or OIU_RS16365
   MetaNetX MNXR53368

12. tetradecanoyl-ACP[acyl-carrier-protein] transferase, EC 2.3.1.180
   Coenzyme A + Myristoyl-ACP (n-C14:0ACP) <-> acyl carrier protein + Tetradecanoyl-CoA (n-C14:0CoA)  (cytosol)
   Genes: OIU_RS14680 or OIU_RS16365
   MetaNetX MNXR53366

13. myristoyl-1-acylglycerol-3-phosphate O-acyltransferase, EC 2.3.1.51
   1-tetradecanoyl-sn-glycerol 3-phosphate + Tetradecanoyl-CoA (n-C14:0CoA) -> Coenzyme A + 1,2-ditetradecanoyl-sn-glycerol 3-phosphate  (cytosol)
   Genes: OIU_RS19380
   MetaNetX MNXR94333

14. CDP-diacylglycerol synthetase (n-C14:0), EC 2.7.7.41
   CTP + proton + 1,2-ditetradecanoyl-sn-glycerol 3-phosphate -> CDP-1,2-ditetradecanoylglycerol + Diphosphate  (cytosol)
   Genes: OIU_RS07160
   MetaNetX MNXR82152

15. Phosphatidylglycerol synthase (n-C14:0), EC 2.7.8.5
   CDP-1,2-ditetradecanoylglycerol + Glycerol 3-phosphate -> CMP + proton + Phosphatidylglycerophosphate (ditetradecanoyl, n-C14:0)  (cytosol)
   Genes: OIU_RS14845 or OIU_RS17080
   MetaNetX MNXR69693

16. stearoyl-1-acylglycerol-3-phosphate O-acyltransferase, EC 2.3.1.51
   1-octadecanoyl-sn-glycerol 3-phosphate + Stearoyl-CoA (n-C18:0CoA) -> Coenzyme A + 1,2-dioctadecanoyl-sn-glycerol 3-phosphate  (cytosol)
   Genes: OIU_RS19380
   MetaNetX MNXR94334

17. CDP-diacylglycerol synthetase (n-C18:0), EC 2.7.7.41
   CTP + proton + 1,2-dioctadecanoyl-sn-glycerol 3-phosphate -> CDP-1,2-dioctadecanoylglycerol + Diphosphate  (cytosol)
   Genes: OIU_RS07160
   MetaNetX MNXR82154

18. Phosphatidylglycerol synthase (n-C18:0), EC 2.7.8.5
   CDP-1,2-dioctadecanoylglycerol + Glycerol 3-phosphate -> CMP + proton + Phosphatidylglycerophosphate (dioctadecanoyl, n-C18:0)  (cytosol)
   Genes: OIU_RS14845 or OIU_RS17080
   MetaNetX MNXR69698

19. phosphatidylglycerol phosphate phosphatase (n-C18:0), EC 3.1.3.27
   Water + Phosphatidylglycerophosphate (dioctadecanoyl, n-C18:0) -> Phosphatidylglycerol (dioctadecanoyl, n-C18:0) + hydrogenphosphate  (cytosol)
   MetaNetX MNXR69686

20. stearoyl-cardiolipin synthase, EC 2.7.8.-
   2 Phosphatidylglycerol (dioctadecanoyl, n-C18:0) <-> cardiolipin (tetraoctadecanoyl, n-C18:0) + Glycerol  (cytosol)
   Genes: OIU_RS08475 or OIU_RS12910
   MetaNetX MNXR80555

21. myristoyl-cardiolipin synthase, EC 2.7.8.-
   2 Phosphatidylglycerol (ditetradecanoyl, n-C14:0) <-> cardiolipin (tetratetradecanoyl, n-C14:0) + Glycerol  (cytosol)
   Genes: OIU_RS08475 or OIU_RS12910
   MetaNetX MNXR94338

22. palmitoyl-cardiolipin synthase, EC 2.7.8.-
   2 Phosphatidylglycerol (dihexadecanoyl, n-C16:0) <-> cardiolipin (tetrahexadecanoyl, n-C16:0) + Glycerol  (cytosol)
   Genes: OIU_RS08475 or OIU_RS12910
   MetaNetX MNXR80553

23. anteisopentadecanoyl-cardiolipin synthase, EC 2.7.8.-
   2 Phosphatidylglycerol (12-methyl-tetradecanoyl, anteiso-C15) <-> cardiolipin (12-methyl-tetradecanoyl, anteiso-C15) + Glycerol  (cytosol)
   Genes: OIU_RS12910 or OIU_RS08475
   MetaNetX MNXR80560

24. anteisoheptadecanoyl-cardiolipin synthase, EC 2.7.8.-
   2 Phosphatidylglycerol (14-methyl-hexadecanoyl, anteiso-C17) <-> cardiolipin (14-methyl-hexadecanoyl, anteiso-C17) + Glycerol  (cytosol)
   Genes: OIU_RS08475 or OIU_RS12910
   MetaNetX MNXR80557

25. isotetradecanoyl-cardiolipin synthase, EC 2.7.8.-
   2 Phosphatidylglycerol (12-methyltridecanoyl, iso-C14) <-> cardiolipin (12-methyl-tridecanoyl, iso-C14) + Glycerol  (cytosol)
   Genes: OIU_RS12910 or OIU_RS08475
   MetaNetX MNXR80558

26. isopentadecanoyl-cardiolipin synthase, EC 2.7.8.-
   2 Phosphatidylglycerol (13-methyltetradecanoyl, iso-C15) <-> cardiolipin (13-methyl-tetradecanoyl, iso-C15) + Glycerol  (cytosol)
   Genes: OIU_RS12910 or OIU_RS08475
   MetaNetX MNXR80559

27. isohexadecanoyl-cardiolipin synthase, EC 2.7.8.-
   2 Phosphatidylglycerol (14-methylpentadecanoyl, iso-C16) <-> cardiolipin (14-methyl-pentadecanoyl, iso-C16) + Glycerol  (cytosol)
   Genes: OIU_RS08475 or OIU_RS12910
   MetaNetX MNXR80561

28. isoheptadecanoyl-cardiolipin synthase, EC 2.7.8.-
   2 Phosphatidylglycerol (15-methyl-hexadecanoyl, iso-C17) <-> cardiolipin (15-methyl-hexadecanoyl, iso-C17) + Glycerol  (cytosol)
   Genes: OIU_RS12910 or OIU_RS08475
   MetaNetX MNXR80556

29. Glycerol dehydrogenase, EC 1.1.1.6
   Glycerol + Nicotinamide adenine dinucleotide -> glycerone + proton + Nicotinamide adenine dinucleotide - reduced  (cytosol)
   Genes: OIU_RS17765 or OIU_RS10730
   MetaNetX MNXR69172

30. Glycerol Kinase, EC 2.7.1.30
   ATP + Glycerol -> ADP + Glycerol 3-phosphate + proton  (cytosol)
   Genes: OIU_RS14825
   Rhea 21647; KEGG R00847; MetaNetX MNXR100348

31. glycerol-3-phosphate acyltransferase (C12:0), EC 2.3.1.15
   Dodecanoyl-ACP (n-C12:0ACP) + Glycerol 3-phosphate -> 1-acyl-sn-glycerol 3-phosphate(2-) + acyl carrier protein  (cytosol)
   Genes: OIU_RS13665 and OIU_RS12560
   MetaNetX MNXR55513

32. 1-tetradecanoyl-sn-glycerol 3-phosphate O-acyltransferase (n-C12:0), EC 2.3.1.51
   1-acyl-sn-glycerol 3-phosphate(2-) + Dodecanoyl-ACP (n-C12:0ACP) -> acyl carrier protein + 1,2-didodecanoyl-sn-glycerol 3-phosphate  (cytosol)
   Genes: OIU_RS19380
   MetaNetX MNXR68311

33. CDP-diacylglycerol synthetase (n-C12:0), EC 2.7.7.41
   CTP + proton + 1,2-didodecanoyl-sn-glycerol 3-phosphate -> CDP-1,2-didodecanoylglycerol + Diphosphate  (cytosol)
   Genes: OIU_RS07160
   MetaNetX MNXR68647

34. Phosphatidylglycerol synthase (n-C12:0), EC 2.7.8.5
   CDP-1,2-didodecanoylglycerol + Glycerol 3-phosphate -> CMP + proton + Phosphatidylglycerophosphate (didodecanoyl, n-C12:0)  (cytosol)
   Genes: OIU_RS17080 or OIU_RS14845
   MetaNetX MNXR69692

35. glycerol-3-phosphate acyltransferase (C14:0), EC 2.3.1.15
   Glycerol 3-phosphate + Myristoyl-ACP (n-C14:0ACP) -> 1-tetradecanoyl-sn-glycerol 3-phosphate + acyl carrier protein  (cytosol)
   Genes: OIU_RS12560 and OIU_RS13665
   MetaNetX MNXR69065

36. 1-tetradecanoyl-sn-glycerol 3-phosphate O-acyltransferase (n-C14:0), EC 2.3.1.51
   1-tetradecanoyl-sn-glycerol 3-phosphate + Myristoyl-ACP (n-C14:0ACP) -> acyl carrier protein + 1,2-ditetradecanoyl-sn-glycerol 3-phosphate  (cytosol)
   Genes: OIU_RS19380
   MetaNetX MNXR81582

37. glycerol-3-phosphate acyltransferase (C14:1), EC 2.3.1.15
   Glycerol 3-phosphate + cis-tetradec-7-enoyl-[acyl-carrier protein] (n-C14:1) -> 1-tetradec-7-enoyl-sn-glycerol 3-phosphate + acyl carrier protein  (cytosol)
   Genes: OIU_RS12560 and OIU_RS13665
   MetaNetX MNXR69066

38. 1-tetradec-7-enoyl-sn-glycerol 3-phosphate O-acyltransferase (n-C14:1), EC 2.3.1.51
   1-tetradec-7-enoyl-sn-glycerol 3-phosphate + cis-tetradec-7-enoyl-[acyl-carrier protein] (n-C14:1) -> acyl carrier protein + 1,2-ditetradec-7-enoyl-sn-glycerol 3-phosphate  (cytosol)
   Genes: OIU_RS19380
   MetaNetX MNXR68313

39. CDP-diacylglycerol synthetase (n-C14:1), EC 2.7.7.41
   CTP + proton + 1,2-ditetradec-7-enoyl-sn-glycerol 3-phosphate -> CDP-1,2-ditetradec-7-enoylglycerol + Diphosphate  (cytosol)
   Genes: OIU_RS07160
   MetaNetX MNXR68649

40. Phosphatidylglycerol synthase (n-C14:1), EC 2.7.8.5
   CDP-1,2-ditetradec-7-enoylglycerol + Glycerol 3-phosphate -> CMP + proton + Phosphatidylglycerophosphate (ditetradec-7-enoyl, n-C14:1)  (cytosol)
   Genes: OIU_RS17080 or OIU_RS14845
   MetaNetX MNXR69694

41. glycerol-3-phosphate acyltransferase (C16:0), EC 2.3.1.15
   Glycerol 3-phosphate + Palmitoyl-ACP (n-C16:0ACP) -> 1-hexadecanoyl-sn-glycerol 3-phosphate + acyl carrier protein  (cytosol)
   Genes: OIU_RS12560 and OIU_RS13665
   MetaNetX MNXR69067

42. palmitoyl-1-acylglycerol-3-phosphate O-acyltransferase, EC 2.3.1.51
   1-hexadecanoyl-sn-glycerol 3-phosphate + Palmitoyl-CoA (n-C16:0CoA) -> Coenzyme A + 1,2-dihexadecanoyl-sn-glycerol 3-phosphate  (cytosol)
   Genes: OIU_RS19380
   MetaNetX MNXR94332

43. CDP-diacylglycerol synthetase (n-C16:0), EC 2.7.7.41
   CTP + proton + 1,2-dihexadecanoyl-sn-glycerol 3-phosphate -> CDP-1,2-dihexadecanoylglycerol + Diphosphate  (cytosol)
   Genes: OIU_RS07160
   MetaNetX MNXR82153

44. Phosphatidylglycerol synthase (n-C16:0), EC 2.7.8.5
   CDP-1,2-dihexadecanoylglycerol + Glycerol 3-phosphate -> CMP + proton + Phosphatidylglycerophosphate (dihexadecanoyl, n-C16:0)  (cytosol)
   Genes: OIU_RS17080 or OIU_RS14845
   MetaNetX MNXR69695

45. 1-hexadecanoyl-sn-glycerol 3-phosphate O-acyltransferase (n-C16:0), EC 2.3.1.51
   1-hexadecanoyl-sn-glycerol 3-phosphate + Palmitoyl-ACP (n-C16:0ACP) -> acyl carrier protein + 1,2-dihexadecanoyl-sn-glycerol 3-phosphate  (cytosol)
   Genes: OIU_RS19380
   MetaNetX MNXR81583

46. glycerol-3-phosphate acyltransferase (C16:1), EC 2.3.1.15
   Glycerol 3-phosphate + cis-hexadec-9-enoyl-[acyl-carrier protein] (n-C16:1) -> 1-hexadec-9-enoyl-sn-glycerol 3-phosphate + acyl carrier protein  (cytosol)
   Genes: OIU_RS13665 and OIU_RS12560
   MetaNetX MNXR82925

47. 1-hexadec-7-enoyl-sn-glycerol 3-phosphate O-acyltransferase (n-C16:1), EC 2.3.1.51
   1-hexadec-9-enoyl-sn-glycerol 3-phosphate + cis-hexadec-9-enoyl-[acyl-carrier protein] (n-C16:1) -> acyl carrier protein + 1,2-dihexadec-9-enoyl-sn-glycerol 3-phosphate  (cytosol)
   Genes: OIU_RS19380
   MetaNetX MNXR81585

48. CDP-diacylglycerol synthetase (n-C16:1), EC 2.7.7.41
   CTP + proton + 1,2-dihexadec-9-enoyl-sn-glycerol 3-phosphate -> CDP-1,2-dihexadec-9-enoylglycerol + Diphosphate  (cytosol)
   Genes: OIU_RS07160
   MetaNetX MNXR68652

49. Phosphatidylglycerol synthase (n-C16:1), EC 2.7.8.5
   CDP-1,2-dihexadec-9-enoylglycerol + Glycerol 3-phosphate -> CMP + proton + Phosphatidylglycerophosphate (dihexadec-9-enoyl, n-C16:1)  (cytosol)
   Genes: OIU_RS14845 or OIU_RS17080
   MetaNetX MNXR69697

50. glycerol-3-phosphate acyltransferase (C18:0), EC 2.3.1.15
   Glycerol 3-phosphate + Octadecanoyl-ACP (n-C18:0ACP) -> 1-octadecanoyl-sn-glycerol 3-phosphate + acyl carrier protein  (cytosol)
   Genes: OIU_RS12560 and OIU_RS13665
   MetaNetX MNXR82926

51. 1-octadecanoyl-sn-glycerol 3-phosphate O-acyltransferase (n-C18:0), EC 2.3.1.51
   1-octadecanoyl-sn-glycerol 3-phosphate + Octadecanoyl-ACP (n-C18:0ACP) -> acyl carrier protein + 1,2-dioctadecanoyl-sn-glycerol 3-phosphate  (cytosol)
   Genes: OIU_RS19380
   MetaNetX MNXR81586

52. glycerol-3-phosphate acyltransferase (C18:1), EC 2.3.1.15
   Glycerol 3-phosphate + cis-octadec-11-enoyl-[acyl-carrier protein] (n-C18:1) -> 1-octadec-11-enoyl-sn-glycerol 3-phosphate + acyl carrier protein  (cytosol)
   Genes: OIU_RS13665 and OIU_RS12560
   MetaNetX MNXR82928

53. 1-octadec-7-enoyl-sn-glycerol 3-phosphate O-acyltransferase (n-C18:1), EC 2.3.1.51
   1-octadec-11-enoyl-sn-glycerol 3-phosphate + cis-octadec-11-enoyl-[acyl-carrier protein] (n-C18:1) -> acyl carrier protein + 1,2-dioctadec-11-enoyl-sn-glycerol 3-phosphate  (cytosol)
   Genes: OIU_RS19380
   MetaNetX MNXR81588

54. CDP-diacylglycerol synthetase (n-C18:1), EC 2.7.7.41
   CTP + proton + 1,2-dioctadec-11-enoyl-sn-glycerol 3-phosphate -> CDP-1,2-dioctadec-11-enoylglycerol + Diphosphate  (cytosol)
   Genes: OIU_RS07160
   MetaNetX MNXR68654

55. Phosphatidylglycerol synthase (n-C18:1), EC 2.7.8.5
   CDP-1,2-dioctadec-11-enoylglycerol + Glycerol 3-phosphate -> CMP + proton + Phosphatidylglycerophosphate (dioctadec-11-enoyl, n-C18:1)  (cytosol)
   Genes: OIU_RS17080 or OIU_RS14845
   MetaNetX MNXR69699

56. anteisopentadecanoyl-glycerol-3-phosphate O-acyltransferase, EC 2.3.1.15
   fa4coa,Anteiso-C15:0 CoA Anteisopentadecanoyl-CoA + Glycerol 3-phosphate + proton -> 1-anteisopentadecanoyl-sn-glycerol 3-phosphate (12-methyl-tetradecanoyl, anteiso-C15) + Coenzyme A  (cytosol)
   Genes: OIU_RS12560 and OIU_RS13665
   MetaNetX MNXR28666

57. anteisopentadecanoyl-1-acylglycerol-3-phosphate O-acyltransferase, EC 2.3.1.51
   1-anteisopentadecanoyl-sn-glycerol 3-phosphate (12-methyl-tetradecanoyl, anteiso-C15) + fa4coa,Anteiso-C15:0 CoA Anteisopentadecanoyl-CoA -> Coenzyme A + proton + 1,2-dianteisopentadecanoyl-sn-glycerol 3-phosphate (12-methyl-tetradecanoyl, anteiso-C15)  (cytosol)
   Genes: OIU_RS19380
   MetaNetX MNXR28675

58. anteisopentadecanoyl-phosphatidate cytidylyltransferase, EC 2.7.7.41
   CTP + proton + 1,2-dianteisopentadecanoyl-sn-glycerol 3-phosphate (12-methyl-tetradecanoyl, anteiso-C15) -> CDP-1,2-dianteisopentadecanoylglycerol (12-methyl-tetradecanoyl, anteiso-C15) + Diphosphate  (cytosol)
   Genes: OIU_RS07160
   MetaNetX MNXR80505

59. anteisopentadecanoyl-CDPdiacylglycerolsn-glycerol-3-phosphate 3-phosphatidyltransferase, EC 2.7.8.5
   CDP-1,2-dianteisopentadecanoylglycerol (12-methyl-tetradecanoyl, anteiso-C15) + Glycerol 3-phosphate -> CMP + proton + Phosphatidylglycerophosphate (12-methyl-tetradecanoyl, anteiso-C15)  (cytosol)
   Genes: OIU_RS14845 or OIU_RS17080
   MetaNetX MNXR28720

60. anteisoheptadecanoyl-glycerol-3-phosphate O-acyltransferase, EC 2.3.1.15
   fa12coa,Anteiso-C17:0 CoA Anteisoheptadecanoyl-CoA + Glycerol 3-phosphate -> 1-anteisoheptadecanoyl-sn-glycerol 3-phosphate (14-methyl-hexadecanoyl, anteiso-C17) + Coenzyme A  (cytosol)
   Genes: OIU_RS13665 and OIU_RS12560
   MetaNetX MNXR28663

61. anteisoheptadecanoyl-1-acylglycerol-3-phosphate O-acyltransferase, EC 2.3.1.51
   1-anteisoheptadecanoyl-sn-glycerol 3-phosphate (14-methyl-hexadecanoyl, anteiso-C17) + fa12coa,Anteiso-C17:0 CoA Anteisoheptadecanoyl-CoA -> Coenzyme A + 1,2-dianteisoheptadecanoyl-sn-glycerol 3-phosphate (14-methyl-hexadecanoyl, anteiso-C17)  (cytosol)
   Genes: OIU_RS19380
   MetaNetX MNXR28671

62. anteisoheptadecanoyl-phosphatidate cytidylyltransferase, EC 2.7.7.41
   CTP + proton + 1,2-dianteisoheptadecanoyl-sn-glycerol 3-phosphate (14-methyl-hexadecanoyl, anteiso-C17) -> CDP-1,2-dianteisoheptadecanoylglycerol (14-methyl-hexadecanoyl, anteiso-C17) + Diphosphate  (cytosol)
   Genes: OIU_RS07160
   MetaNetX MNXR80502

63. anteisoheptadecanoyl-CDPdiacylglycerolsn-glycerol-3-phosphate 3-phosphatidyltransferase, EC 2.7.8.5
   CDP-1,2-dianteisoheptadecanoylglycerol (14-methyl-hexadecanoyl, anteiso-C17) + Glycerol 3-phosphate -> CMP + proton + Phosphatidylglycerophosphate (14-methyl-hexadecanoyl, anteiso-C17)  (cytosol)
   Genes: OIU_RS17080 or OIU_RS14845
   MetaNetX MNXR28717

64. anteisoheptadecanoyl-Phosphatidylglycerophosphate phosphohydrolase, EC 3.1.3.27
   Water + Phosphatidylglycerophosphate (14-methyl-hexadecanoyl, anteiso-C17) -> Phosphatidylglycerol (14-methyl-hexadecanoyl, anteiso-C17) + hydrogenphosphate  (cytosol)
   MetaNetX MNXR28723

65. anteisoheptadecanoyl-CDPdiacylglycerol-serine O-phosphatidyltransferase, EC 2.7.8.8
   CDP-1,2-dianteisoheptadecanoylglycerol (14-methyl-hexadecanoyl, anteiso-C17) + L-serine -> CMP + proton + Phosphatidylserine (14-methyl-hexadecanoyl, anteiso-C17)  (cytosol)
   MetaNetX MNXR28684

66. anteisoheptadecanoyl-phosphatidylserine decarboxylase, EC 4.1.1.65
   proton + Phosphatidylserine (14-methyl-hexadecanoyl, anteiso-C17) -> Carbon dioxide + Phosphatidylethanolamine (14-methyl-hexadecanoyl, anteiso-C17)  (cytosol)
   MetaNetX MNXR28690

67. anteisoheptadecanoyl-phosphatidic acid phosphatase, EC 3.1.3.4
   Water + 1,2-dianteisoheptadecanoyl-sn-glycerol 3-phosphate (14-methyl-hexadecanoyl, anteiso-C17) -> 1,2-Dianteisoheptadecanoyl-sn-glycerol + hydrogenphosphate  (cytosol)
   MetaNetX MNXR28696

68. anteisoheptadecanoyl-UDP-glucosyltransferase (monoglucosyl)
   1,2-Dianteisoheptadecanoyl-sn-glycerol + UDPglucose <-> proton + Monoglucosyl-1,2 dianteisoheptadecanoylglycerol + UDP  (cytosol)
   MetaNetX MNXR80529

69. anteisoheptadecanoyl-UDP-glucosyltransferase (diglucosyl)
   Monoglucosyl-1,2 dianteisoheptadecanoylglycerol + UDPglucose <-> Diglucosyl-1,2 dianteisoheptadecanoylglycerol + proton + UDP  (cytosol)
   MetaNetX MNXR80520

70. anteisoheptadecanoyl-Diacylglycerol kinase, EC 2.7.1.107
   1,2-Dianteisoheptadecanoyl-sn-glycerol + ATP -> ADP + proton + 1,2-dianteisoheptadecanoyl-sn-glycerol 3-phosphate (14-methyl-hexadecanoyl, anteiso-C17)  (cytosol)
   Genes: OIU_RS08265
   MetaNetX MNXR28711

71. isotetradecanoyl-glycerol-3-phosphate O-acyltransferase, EC 2.3.1.15
   Glycerol 3-phosphate + proton + fa1coa,Iso-C14:0 CoA Isotetradecanoyl-CoA -> 1-isotetradecanoyl-sn-glycerol 3-phosphate (12-methyl-tridecanoyl, iso-C14) + Coenzyme A  (cytosol)
   Genes: OIU_RS13665 and OIU_RS12560
   MetaNetX MNXR28664

72. isotetradecanoyl-1-acylglycerol-3-phosphate O-acyltransferase, EC 2.3.1.51
   1-isotetradecanoyl-sn-glycerol 3-phosphate (12-methyl-tridecanoyl, iso-C14) + fa1coa,Iso-C14:0 CoA Isotetradecanoyl-CoA -> Coenzyme A + proton + 1,2-diisotetradecanoyl-sn-glycerol 3-phosphate (12-methyl-tridecanoyl, iso-C14)  (cytosol)
   Genes: OIU_RS19380
   MetaNetX MNXR28673

73. isotetradecanoyl-phosphatidate cytidylyltransferase, EC 2.7.7.41
   CTP + proton + 1,2-diisotetradecanoyl-sn-glycerol 3-phosphate (12-methyl-tridecanoyl, iso-C14) -> CDP-1,2-diisotetradecanoylglycerol (12-methyl-tridecanoyl, iso-C14) + Diphosphate  (cytosol)
   Genes: OIU_RS07160
   MetaNetX MNXR80503

74. isotetradecanoyl-CDPdiacylglycerolsn-glycerol-3-phosphate 3-phosphatidyltransferase, EC 2.7.8.5
   CDP-1,2-diisotetradecanoylglycerol (12-methyl-tridecanoyl, iso-C14) + Glycerol 3-phosphate -> CMP + proton + Phosphatidylglycerophosphate (12-methyltridecanoyl, iso-C14)  (cytosol)
   Genes: OIU_RS14845 or OIU_RS17080
   MetaNetX MNXR28718

75. isopentadecanoyl-glycerol-3-phosphate O-acyltransferase, EC 2.3.1.15
   Glycerol 3-phosphate + proton + fa3coa,Iso-C15:0 CoA Isopentadecanoyl-CoA -> 1-isopentadecanoyl-sn-glycerol 3-phosphate (13-methyl-tetradecanoyl, iso-C15) + Coenzyme A  (cytosol)
   Genes: OIU_RS13665 and OIU_RS12560
   MetaNetX MNXR28665

76. isopentadecanoyl-1-acylglycerol-3-phosphate O-acyltransferase, EC 2.3.1.51
   1-isopentadecanoyl-sn-glycerol 3-phosphate (13-methyl-tetradecanoyl, iso-C15) + fa3coa,Iso-C15:0 CoA Isopentadecanoyl-CoA -> Coenzyme A + proton + 1,2-diisopentadecanoyl-sn-glycerol 3-phosphate (13-methyl-tetradecanoyl, iso-C15)  (cytosol)
   Genes: OIU_RS19380
   MetaNetX MNXR28674

77. isopentadecanoyl-phosphatidate cytidylyltransferase, EC 2.7.7.41
   CTP + proton + 1,2-diisopentadecanoyl-sn-glycerol 3-phosphate (13-methyl-tetradecanoyl, iso-C15) -> CDP-1,2-diisopentadecanoylglycerol (13-methyl-tetradecanoyl, iso-C15) + Diphosphate  (cytosol)
   Genes: OIU_RS07160
   MetaNetX MNXR80504

78. isopentadecanoyl-CDPdiacylglycerolsn-glycerol-3-phosphate 3-phosphatidyltransferase, EC 2.7.8.5
   CDP-1,2-diisopentadecanoylglycerol (13-methyl-tetradecanoyl, iso-C15) + Glycerol 3-phosphate -> CMP + proton + Phosphatidylglycerophosphate (13-methyltetradecanoyl, iso-C15)  (cytosol)
   Genes: OIU_RS17080 or OIU_RS14845
   MetaNetX MNXR28719

79. isohexadecanoyl-glycerol-3-phosphate O-acyltransferase, EC 2.3.1.15
   Glycerol 3-phosphate + proton + fa6coa,Iso-C16:0 CoA Isohexadecanoyl-CoA -> 1-isohexadecanoyl-sn-glycerol 3-phosphate (14-methyl-pentadecanoyl, iso-C16) + Coenzyme A  (cytosol)
   Genes: OIU_RS13665 and OIU_RS12560
   MetaNetX MNXR28667

80. isohexadecanoyl-1-acylglycerol-3-phosphate O-acyltransferase, EC 2.3.1.51
   1-isohexadecanoyl-sn-glycerol 3-phosphate (14-methyl-pentadecanoyl, iso-C16) + fa6coa,Iso-C16:0 CoA Isohexadecanoyl-CoA -> Coenzyme A + proton + 1,2-diisohexadecanoyl-sn-glycerol 3-phosphate (14-methyl-pentadecanoyl, iso-C16)  (cytosol)
   Genes: OIU_RS19380
   MetaNetX MNXR28676

81. isohexadecanoyl-phosphatidate cytidylyltransferase, EC 2.7.7.41
   CTP + proton + 1,2-diisohexadecanoyl-sn-glycerol 3-phosphate (14-methyl-pentadecanoyl, iso-C16) -> CDP-1,2-diisohexadecanoylglycerol (14-methyl-pentadecanoyl, iso-C16) + Diphosphate  (cytosol)
   Genes: OIU_RS07160
   MetaNetX MNXR80506

82. isohexadecanoyl-CDPdiacylglycerolsn-glycerol-3-phosphate 3-phosphatidyltransferase, EC 2.7.8.5
   CDP-1,2-diisohexadecanoylglycerol (14-methyl-pentadecanoyl, iso-C16) + Glycerol 3-phosphate -> CMP + proton + Phosphatidylglycerophosphate (14-methylpentadecanoyl, iso-C16)  (cytosol)
   Genes: OIU_RS17080 or OIU_RS14845
   MetaNetX MNXR28721

83. isoheptadecanoyl-glycerol-3-phosphate O-acyltransferase, EC 2.3.1.15
   Glycerol 3-phosphate + fa11coa, Iso-C17:0 CoA Isoheptadecanoyl-CoA -> 1-isoheptadecanoyl-sn-glycerol 3-phosphate (15-methyl-hexadecanoyl, iso-C17) + Coenzyme A  (cytosol)
   Genes: OIU_RS13665 and OIU_RS12560
   MetaNetX MNXR28662

84. isoheptadecanoyl-1-acylglycerol-3-phosphate O-acyltransferase, EC 2.3.1.51
   1-isoheptadecanoyl-sn-glycerol 3-phosphate (15-methyl-hexadecanoyl, iso-C17) + fa11coa, Iso-C17:0 CoA Isoheptadecanoyl-CoA -> Coenzyme A + 1,2-diisoheptadecanoyl-sn-glycerol 3-phosphate (15-methyl-hexadecanoyl, iso-C17)  (cytosol)
   Genes: OIU_RS19380
   MetaNetX MNXR28672

85. isoheptadecanoyl-phosphatidate cytidylyltransferase, EC 2.7.7.41
   CTP + proton + 1,2-diisoheptadecanoyl-sn-glycerol 3-phosphate (15-methyl-hexadecanoyl, iso-C17) -> CDP-1,2-diisoheptadecanoylglycerol (15-methyl-hexadecanoyl, iso-C17) + Diphosphate  (cytosol)
   Genes: OIU_RS07160
   MetaNetX MNXR80501

86. isoheptadecanoyl-CDPdiacylglycerolsn-glycerol-3-phosphate 3-phosphatidyltransferase, EC 2.7.8.5
   CDP-1,2-diisoheptadecanoylglycerol (15-methyl-hexadecanoyl, iso-C17) + Glycerol 3-phosphate -> CMP + proton + Phosphatidylglycerophosphate (15-methyl-hexadecanoyl, iso-C17)  (cytosol)
   Genes: OIU_RS17080 or OIU_RS14845
   MetaNetX MNXR28716

87. isoheptadecanoyl-Phosphatidylglycerophosphate phosphohydrolase, EC 3.1.3.27
   Water + Phosphatidylglycerophosphate (15-methyl-hexadecanoyl, iso-C17) -> Phosphatidylglycerol (15-methyl-hexadecanoyl, iso-C17) + hydrogenphosphate  (cytosol)
   MetaNetX MNXR28722

88. isoheptadecanoyl-CDPdiacylglycerol-serine O-phosphatidyltransferase, EC 2.7.8.8
   CDP-1,2-diisoheptadecanoylglycerol (15-methyl-hexadecanoyl, iso-C17) + L-serine -> CMP + proton + Phosphatidylserine (15-methyl-hexadecanoyl, iso-C17)  (cytosol)
   MetaNetX MNXR28683

89. isoheptadecanoyl-phosphatidylserine decarboxylase, EC 4.1.1.65
   proton + Phosphatidylserine (15-methyl-hexadecanoyl, iso-C17) -> Carbon dioxide + Phosphatidylethanolamine (15-methyl-hexadecanoyl, iso-C17)  (cytosol)
   MetaNetX MNXR28689

90. isoheptadecanoyl-phosphatidic acid phosphatase, EC 3.1.3.4
   Water + 1,2-diisoheptadecanoyl-sn-glycerol 3-phosphate (15-methyl-hexadecanoyl, iso-C17) -> 1,2-Diisoheptadecanoyl-sn-glycerol + hydrogenphosphate  (cytosol)
   MetaNetX MNXR28695

91. isoheptadecanoyl-Diacylglycerol kinase, EC 2.7.1.107
   1,2-Diisoheptadecanoyl-sn-glycerol + ATP -> ADP + proton + 1,2-diisoheptadecanoyl-sn-glycerol 3-phosphate (15-methyl-hexadecanoyl, iso-C17)  (cytosol)
   Genes: OIU_RS08265
   MetaNetX MNXR28710

92. glycerol-3-phosphate cytidylyltransferase, EC 2.7.7.39
   CTP + Glycerol 3-phosphate + proton -> CDPglycerol + Diphosphate  (cytosol)
   MetaNetX MNXR99874

93. Glycerol-3-Phosphate Dehydrogenase (NAD), EC 1.1.1.94
   Glycerol 3-phosphate + Nicotinamide adenine dinucleotide <-> Dihydroxyacetone phosphate + proton + Nicotinamide adenine dinucleotide - reduced  (cytosol)
   Genes: OIU_RS08410 or OIU_RS17930
   MetaNetX MNXR2438

94. glycerol-3-phosphate dehydrogenase (NADP), EC 1.1.1.94
   Glycerol 3-phosphate + Nicotinamide adenine dinucleotide phosphate -> Dihydroxyacetone phosphate + proton + Nicotinamide adenine dinucleotide phosphate - reduced  (cytosol)
   Genes: OIU_RS17930 or OIU_RS08410
   Rhea 11099; KEGG R00844; MetaNetX MNXR99877

95. glycerol 3 phosphate oxidase, EC 1.1.3.21
   Glycerol 3-phosphate + O2 -> Dihydroxyacetone phosphate + Hydrogen peroxide  (cytosol)
   Genes: OIU_RS14830
   MetaNetX MNXR14674

96. Phosphatidylserine syntase (n-C18:0), EC 2.7.8.8
   CDP-1,2-dioctadecanoylglycerol + L-serine -> CMP + proton + phosphatidylserine (dioctadecanoyl, n-C18:0)  (cytosol)
   MetaNetX MNXR69817

97. Phosphatidylserine decarboxylase (n-C18:0), EC 4.1.1.65
   proton + phosphatidylserine (dioctadecanoyl, n-C18:0) -> Carbon dioxide + phosphatidylethanolamine (dioctadecanoyl, n-C18:0)  (cytosol)
   MetaNetX MNXR69806

98. apolipoprotein N acyl transferase, EC 2.3.1.-
   Acetyl-CoA + Water + 2,3,4,5-Tetrahydrodipicolinate <-> N Acetyl L 2 amino 6 oxopimelate + Coenzyme A  (cytosol)
   Genes: 1138909.3.766.peg
   MetaNetX MNXR7835

99. diacylglycerol kinase (n-C12:0), EC 2.7.1.107
   1,2-Diacyl-sn-glycerol (didodecanoyl, n-C12:0) + ATP -> ADP + proton + 1,2-didodecanoyl-sn-glycerol 3-phosphate  (cytosol)
   Genes: OIU_RS08265
   MetaNetX MNXR94179

100. diacylglycerol kinase (n-C14:0), EC 2.7.1.107
   1,2-Diacyl-sn-glycerol (ditetradecanoyl, n-C14:0) + ATP -> ADP + proton + 1,2-ditetradecanoyl-sn-glycerol 3-phosphate  (cytosol)
   Genes: OIU_RS08265
   MetaNetX MNXR94180

101. diacylglycerol kinase (n-C14:1), EC 2.7.1.107
   1,2-Diacyl-sn-glycerol (ditetradec-7-enoyl, n-C14:1) + ATP -> ADP + proton + 1,2-ditetradec-7-enoyl-sn-glycerol 3-phosphate  (cytosol)
   Genes: OIU_RS08265
   MetaNetX MNXR94181

102. diacylglycerol kinase (n-C16:0), EC 2.7.1.107
   1,2-Diacyl-sn-glycerol (dihexadecanoyl, n-C16:0) + ATP -> ADP + proton + 1,2-dihexadecanoyl-sn-glycerol 3-phosphate  (cytosol)
   Genes: OIU_RS08265
   MetaNetX MNXR82117

103. diacylglycerol kinase (n-C16:1), EC 2.7.1.107
   1,2-Diacyl-sn-glycerol (dihexadec-9-enoyl, n-C16:1) + ATP -> ADP + proton + 1,2-dihexadec-9-enoyl-sn-glycerol 3-phosphate  (cytosol)
   Genes: OIU_RS08265
   MetaNetX MNXR94182

104. diacylglycerol kinase (n-C18:0), EC 2.7.1.107
   1,2-Diacyl-sn-glycerol (dioctadecanoyl, n-C18:0) + ATP -> ADP + proton + 1,2-dioctadecanoyl-sn-glycerol 3-phosphate  (cytosol)
   Genes: OIU_RS08265
   MetaNetX MNXR94183

105. diacylglycerol kinase (n-C18:1), EC 2.7.1.107
   1,2-Diacyl-sn-glycerol (dioctadec-11-enoyl, n-C18:1) + ATP -> ADP + proton + 1,2-dioctadec-11-enoyl-sn-glycerol 3-phosphate  (cytosol)
   Genes: OIU_RS08265
   MetaNetX MNXR94184

106. Glycerophosphodiester Phosphodiesterase (Glycerophosphocholine), EC 3.1.4.2, 3.1.4.46
   sn-Glycero-3-phosphocholine + Water -> Choline + Glycerol 3-phosphate + proton  (cytosol)
   Genes: OIU_RS10635 or OIU_RS15435 or OIU_RS07390
   Rhea 16064; KEGG R01030; MetaNetX MNXR100410

107. Glycerophosphodiester phosphodiesterase (Glycerophosphoethanolamine), EC 3.1.4.46
   sn-Glycero-3-phosphoethanolamine + Water -> Ethanolamine + Glycerol 3-phosphate + proton  (cytosol)
   Genes: OIU_RS10635 or OIU_RS15435 or OIU_RS07390
   MetaNetX MNXR2803

108. Glycerophosphodiester phosphodiesterase (Glycerophosphoglycerol), EC 3.1.4.46
   Glycerophosphoglycerol + Water -> Glycerol 3-phosphate + Glycerol + proton  (cytosol)
   Genes: OIU_RS15435 or OIU_RS07390 or OIU_RS10635
   MetaNetX MNXR69183

109. anteisopentadecanoyl-Diacylglycerol kinase, EC 2.7.1.107
   1,2-Dianteisopentadecanoyl-sn-glycerol + ATP -> ADP + proton + 1,2-dianteisopentadecanoyl-sn-glycerol 3-phosphate (12-methyl-tetradecanoyl, anteiso-C15)  (cytosol)
   Genes: OIU_RS08265
   MetaNetX MNXR28714

110. isohexadecanoyl-Diacylglycerol kinase, EC 2.7.1.107
   1,2-Diisohexadecanoyl-sn-glycerol + ATP -> ADP + proton + 1,2-diisohexadecanoyl-sn-glycerol 3-phosphate (14-methyl-pentadecanoyl, iso-C16)  (cytosol)
   Genes: OIU_RS08265
   MetaNetX MNXR28715

111. isopentadecanoyl-Diacylglycerol kinase, EC 2.7.1.107
   1,2-Diisopentadecanoyl-sn-glycerol + ATP -> ADP + proton + 1,2-diisopentadecanoyl-sn-glycerol 3-phosphate (13-methyl-tetradecanoyl, iso-C15)  (cytosol)
   Genes: OIU_RS08265
   MetaNetX MNXR28713

112. isotetradecanoyl-Diacylglycerol kinase, EC 2.7.1.107
   1,2-Diisotetradecanoyl-sn-glycerol + ATP -> ADP + proton + 1,2-diisotetradecanoyl-sn-glycerol 3-phosphate (12-methyl-tridecanoyl, iso-C14)  (cytosol)
   Genes: OIU_RS08265
   MetaNetX MNXR28712

Genes: OIU_RS16365, OIU_RS14680, OIU_RS19380, 1138909.3.766.peg, OIU_RS08475, OIU_RS12910, OIU_RS08265, OIU_RS07160, OIU_RS13665, OIU_RS12560, OIU_RS08410, OIU_RS17930, OIU_RS14830, OIU_RS17765, OIU_RS10730, OIU_RS14825, OIU_RS10635, OIU_RS15435, OIU_RS07390, OIU_RS17080, OIU_RS14845

Subsystem: Glycerophospholipid metabolism